548476.3 (emmamglass/ProbioticsAndWomensHealth): Lysine biosynthesis
Organism: Corynebacterium aurimucosum ATCC 700975
10 reactions and 22 genes.
The model file names no subsystems; reactions are grouped by the subsystem or pathway that their identifiers have in BiGG, VMH, KEGG or MetaCyc, so a group may be only a fragment of its pathway.
Gene identifiers with a prefix, such as car:cauri_1349, appear to be sequence matches in KEGG and can belong to other species.

1. N-Succinyl-L-2,6-Diaminoheptanedioate:2-Oxoglutarate Amino-Transferase, EC 2.6.1.17
   N-Succinyl-L-2,6-diaminopimelate + 2-Oxoglutarate <=> N-Succinyl-L-2-amino-6-oxopimelate + L-Glutamate  (cytosol)
   Genes: car:cauri_1349 or car:cauri_0751 or crd:CRES_0728

2. 2-Aminoadipic Aminotransferase, EC 2.6.1.39
   L-2-Aminoadipate + 2-Oxoglutarate <=> 2-Oxoadipate + L-Glutamate  (cytosol)
   Genes: abao:BEQ56_09255 or ssm:Spirs_3683

3. Succinyl-Coa:2,3,4,5-Tetrahydropyridine-2,6-Dicarboxylate N-Succinyltransferase, EC 2.3.1.117
   H2O + Succinyl-CoA + tetrahydrodipicolinate <=> N-Succinyl-L-2-amino-6-oxopimelate + CoA  (cytosol)
   Genes: car:cauri_0987

4. N-Succinyl-LL-2,6-diaminoheptanedioate amidohydrolase, EC 3.5.1.18
   N-Succinyl-L-2,6-diaminopimelate + H2O <=> LL-2,6-Diaminopimelate + Succinate  (cytosol)
   Genes: tuz:TUZN_0202 or car:cauri_0989 or srat:FY406_04380

5. DAPE, EC 5.1.1.7
   LL-2,6-Diaminopimelate <=> meso-2,6-Diaminopimelate  (cytosol)
   Genes: car:cauri_1487

6. DAP-decarboxylase, EC 4.1.1.20
   meso-2,6-Diaminopimelate + H+ => L-Lysine + CO2  (cytosol)
   Genes: car:cauri_1048 or cgk:CGERO_07810 or caer:CSV91_01285 or car:cauri_0356

7. Udp-N-Acetylmuramoyl-L-Alanyl-D-Glutamate:(L)-Meso-2,6-Diaminoheptanedioate Gamma-Ligase (Adp-Forming), EC 6.3.2.13
   ATP + meso-2,6-Diaminopimelate + UDP-N-acetylmuramoyl-L-alanyl-D-glutamate => UDP-N-acetylmuramoyl-L-alanyl-D-gamma-glutamyl-meso-2-6-diaminopimelate + ADP + Phosphate + H+  (cytosol)
   Genes: car:cauri_1672

8. UDP-N-acetylmuramoyl-L-alanyl-D-glutamyl-meso-2,6-diaminopimeloyl-D-alanyl-D-alanine synthetase, EC 6.3.2.10, 6.3.2.15
   Ala-Ala + UDP-N-acetylmuramoyl-L-alanyl-D-gamma-glutamyl-meso-2-6-diaminopimelate + ATP <=> UDP-N-acetylmuramoyl-L-alanyl-D-glutamyl-6-carboxy-L-lysyl-D-alanyl- D-alanine + ADP + Phosphate + H+  (cytosol)
   Genes: car:cauri_1671 or halk:CUU95_12670 or hmo:HM1_1592 or net:Neut_0908 or net:Neut_0907 or nhl:Nhal_0486

9. (S)-2,3,4,5-tetrahydropyridine-2,6-dicarboxylate:NAD(P)+ oxidoreductase, EC 1.3.1.26
   tetrahydrodipicolinate + NAD <=> Dihydrodipicolinate + NADH + H+  (cytosol)
   Genes: car:cauri_1517

10. (S)-2,3,4,5-tetrahydropyridine-2,6-dicarboxylate:NAD(P)+ oxidoreductase, EC 1.3.1.26
   NADP + tetrahydrodipicolinate <=> NADPH + H+ + Dihydrodipicolinate  (cytosol)
   Genes: car:cauri_1517

Genes: car:cauri_1349, car:cauri_0751, crd:CRES_0728, tuz:TUZN_0202, car:cauri_0989, srat:FY406_04380, car:cauri_1048, cgk:CGERO_07810, caer:CSV91_01285, car:cauri_0356, car:cauri_1487, abao:BEQ56_09255, ssm:Spirs_3683, car:cauri_1517, car:cauri_1671, halk:CUU95_12670, hmo:HM1_1592, net:Neut_0908, net:Neut_0907, nhl:Nhal_0486, car:cauri_0987, car:cauri_1672